Sulfur metabolism in Escherichia coli EPECa14
Subsystem of AGORA2 Escherichia coli EPECa14, a genome-scale metabolic model of Escherichia coli EPECa14, version 2.01. It holds 13 reactions and 20 genes.

reaction | equation | compartment | EC | gene rule | PMID
ACOASL: S-Alkyl-L-cysteine S-oxide alkyl-sulfenate-lyase | S-Alkyl-L-cysteine S-oxide <-> 2-aminoacrylic acid + Alkyl sulfenate | cytosol | - | WP_001341873.1 or ECEPECA14_RS10380 | -
APSRmq: Adenosine phosphosulfate reductase (Menaquinol) | Menaquinol 8 + Phosphoadenosine phosphosulfate -> 2 H+ + Menaquinone 8 + adenosine 3,5-bismonophosphate(4-) + Sulfite | cytosol | 1.8.4.8 | 670893.4.3093_12.peg | -
SULRi: sulfite reductase (NADPH2) | 5 H+ + 3 NADPH + Sulfite -> 3 H2O + Hydrogen sulfide + 3 NADP+ | cytosol | 1.8.1.2 | 670893.4.3094_14.peg or 670893.4.3095_15.peg | -
TSULST: Thiosulfate thiol sulfurtransferase | 2 Reduced glutathione + thiosulfate(2-) <-> Oxidized glutathione + Hydrogen sulfide + Sulfite | cytosol | - | WP_000144575.1 | -
THSFST: Thiosulfate Sulfurtransferase | hydrogen cyanide + thiosulfate(2-) <-> H+ + Sulfite + thiocyanate | cytosol | 2.8.1.1 | ECEPECA14_RS08470 | -
H2O2OR: thiol-containing-reductant:hydroperoxide oxidoreductase | 2 Aryl thiol + Hydroperoxide <-> H2O + alcohol + Oxidized thiol-containing reductant (R-S-S-R) | cytosol | - | WP_001068682.1 | -
MESAAOR: 2-mercaptoethanesulfonate,acetoacetate:NADP+ oxidoreductase | Acetoacetate + Coenzyme M + NADP+ <-> CO2 + NADPH + 2-(2-Oxopropylthio)ethanesulfonate | cytosol | - | WP_000537421.1 | -
MPTGPH: S-Methyl-3-phospho-1-thio-D-glycerate phosphohydrolase | H2O + S-Methyl-3-phospho-1-thio-D-glycerate <-> H+ + S-Methyl-1-thio-D-glycerate + phosphate | cytosol | - | WP_001031729.1 or ECEPECA14_RS08665 | -
SACALDACT: Sulfoacetaldehyde acetyltransferase | phosphate + Sulfoacetaldehyde -> Acetyl phosphate + H+ + Sulfite | cytosol | 2.3.3.15 | WP_001285925.1 or ECEPECA14_RS00005 | -
SADT2: Sulfate adenyltransferase | ATP + GTP + H2O + sulfate -> 5-adenylyl sulfate(2-) + GDP + phosphate + Diphosphate | cytosol | 2.7.7.4 | ECEPECA14_RS11570 and (ECEPECA14_RS11565 or WP_000372108.1) | -
TFMO2: FMN-dependent monooxygenase taurine | Reduced FMN + O2 + Taurine -> Aminoacetaldehyde + FMN + H2O + H+ + Sulfite | cytosol | - | ECEPECA14_RS21045 or WP_000055958.1 | -
PAAMOR: AMP,sulfite:thioredoxin-disulfide oxidoreductase(adenosine-5-phosphosulfate-forming) | H2O + Phosphoadenosine phosphosulfate + Reduced thioredoxin -> AMP + 2 H+ + phosphate + Sulfite + Oxidized thioredoxin | cytosol | 1.8.4.10 | ECEPECA14_RS11520 and unknown gene | -
TRDRr: Thioredoxin reductase (EC 1.8.1.9) | H+ + NADPH + Oxidized thioredoxin <-> NADP+ + Reduced thioredoxin | cytosol | 1.8.1.9 | ECEPECA14_RS15505 | -

Genes: WP_001341873.1, ECEPECA14_RS10380, 670893.4.3093_12.peg, WP_001068682.1, WP_000537421.1, WP_001031729.1, ECEPECA14_RS08665, ECEPECA14_RS11520, WP_001285925.1, ECEPECA14_RS00005, ECEPECA14_RS11570, ECEPECA14_RS11565, WP_000372108.1, 670893.4.3094_14.peg, 670893.4.3095_15.peg, ECEPECA14_RS21045, WP_000055958.1, ECEPECA14_RS08470, ECEPECA14_RS15505, WP_000144575.1